De Novo Triacylglycerol Biosynthesis TG(i-20:0/8:0/a-13:0) (PW149367)

Organism: Mus musculus
Category: Metabolic
Propagated by homology from PW041102

Summary:
A triglyceride (TG, triacylglycerol, TAG, or triacylglyceride) is an ester derived from glycerol and three fatty acids. Triglycerides are the main constituents of body fat in humans and other animals, as well as vegetable fat. They are also present in the blood to enable the bidirectional transference of adipose fat and blood glucose from the liver, and are a major component of human skin oils. (Wikipedia) De novo biosynthesis of triglycerides is also known as the phosphatidic acid pathway, and it is mainly associated with the liver and adipose tissue. All membrane-localized enzymes are coloured dark green in the image. First, dihydroxyacetone phosphate (or glycerone phosphate) from glycolysis is used by the cytosolic enzyme glycerol-3-phosphate dehydrogenase [NAD(+)] to synthesize sn-glycerol 3-phosphate. Second, the mitochondrial outer membrane enzyme glycerol-3-phosphate acyltransferase esterifies an acyl-group to the sn-1 position of sn-glycerol 3-phosphate to form 1-acyl-sn-glycerol 3-phosphate (lysophosphatidic acid or LPA). The next three steps are localized to the endoplasmic reticulum membrane. The enzyme 1-acyl-sn-glycerol-3-phosphate acyltransferase converts LPA into phosphatidic acid (1,2-diacyl-sn-glycerol 3-phosphate) by esterifying an acyl-group to the sn-2 position of the glycerol backbone. Next, magnesium-dependent phosphatidate phosphatase catalyzes the conversion of phosphatidic acid into diacylglycerol. Last, the enzyme diacylglycerol O-acyltransferase synthesizes triacylglycerol from diacylglycerol and a fatty acyl-CoA.

Reactions among these elements:
1. Dihydroxyacetone phosphate + NADH => Glycerol 3-phosphate + NAD; enzyme: Glycerol-3-phosphate dehydrogenase [NAD(+)], cytoplasmic (Gpd1)
2. Isoeicosanoyl-CoA + Glycerol 3-phosphate => Coenzyme A + LysoPA(i-20:0/0:0); enzyme: Glycerol-3-phosphate acyltransferase (Gpam)
3. LysoPA(i-20:0/0:0) + Octanoyl-CoA => Coenzyme A + PA(i-20:0/8:0); enzyme: 1-Acyl-sn-glycerol-3-phosphate acyltransferase
4. PA(i-20:0/8:0) + Water => DG(i-20:0/8:0/0:0) + Phosphate; enzyme: Phosphatidate phosphatase
5. DG(i-20:0/8:0/0:0) + Anteisotridecanoyl-CoA => TG(i-20:0/8:0/a-13:0) + Coenzyme A; enzyme: Diacylglycerol O-acyltransferase

Proteins:
Glycerol-3-phosphate dehydrogenase [NAD(+)], cytoplasmic (Gpd1, P13707)

Metabolites:
Anteisotridecanoyl-CoA; Coenzyme A; DG(i-20:0/8:0/0:0); Dihydroxyacetone phosphate; Glycerol 3-phosphate; Hydrogen Ion; Isoeicosanoyl-CoA; LysoPA(i-20:0/0:0); NAD; NADH; Octanoyl-CoA; PA(i-20:0/8:0); Phosphate; TG(i-20:0/8:0/a-13:0); Water